One subsystem of Path2Models BMID000000142419, a genome-scale metabolic model of Desulfosporosinus meridiei (strain ATCC BAA-275 / DSM 13257 / NCIMB 13706 / S10): 4 reactions and 5 genes.
The model assigns no subsystems; reactions are grouped by the KEGG pathway of their KEGG reaction, so a group may be only a fragment of its pathway. Arrows are two-way because the pipeline did not curate directions.

- D-xylulose 5-phosphate(2-) ⇌ D-ribulose 5-phosphate(2-) in the intracellular. D-Ribulose-5-phosphate 3-epimerase (EC 5.1.3.1), encoded by Desmer_3768. KEGG R01529.
- H(+) + D-xylulose 5-phosphate(2-) + ADP ⇌ ATP + D-Xylulose in the intracellular. ATP:D-xylulose 5-phosphotransferase (EC 2.7.1.17), encoded by Desmer_2256. KEGG R01639.
- H(+) + diphosphate(3-) + UDP-D-glucose(2-) ⇌ H(+) + UTP (3-) + alpha-D-glucose 1-phosphate(2-) in the intracellular. UTP:alpha-D-glucose-1-phosphate uridylyltransferase (EC 2.7.7.9), encoded by Desmer_4344. KEGG R00289.
- H2O + 2-dehydro-3-deoxy-D-gluconate ⇌ D-altronate in the intracellular. D-altronate hydro-lyase (2-dehydro-3-deoxy-D-gluconate-forming) (EC 4.2.1.7), encoded by Desmer_1499 or Desmer_1500. KEGG R01540.

Genes: Desmer_3768, Desmer_2256, Desmer_4344, Desmer_1499, Desmer_1500

Subsystem: Pentose and glucuronate interconversions